LF82 (PaulineGHG/aucomana): adenine and adenosine salvage III
Organism: an organism or community that the file does not name
4 reactions and 4 genes.

reaction | equation | compartment | EC | gene rule | PMID
adenosine deaminase | adenosine + H+ + H2O -> inosine + ammonium | cytosol | - | LF82_0033 | -
Purine nucleoside phosphorylase deoD-type | inosine + phosphate <-> hypoxanthine + α-D-ribose-1-phosphate | cytosol | - | LF82_0467 | -
hypoxanthine phosphoribosyltransferase | hypoxanthine + 5-phospho-α-D-ribose 1-diphosphate -> IMP + diphosphate | cytosol | - | (LF82_0920) or (LF82_1031) | -
Purine nucleoside phosphorylase deoD-type | adenosine + phosphate <-> adenine + α-D-ribose-1-phosphate | cytosol | - | LF82_0467 | -

Genes: LF82_0033, LF82_0467, LF82_0920, LF82_1031